# Microbial metabolism in diverse environments - Listeria ivanovii subsp. londoniensis WSLC 30151
KEGG pathway lio01120
Organism: Listeria ivanovii subsp. londoniensis WSLC 30151 (Prokaryotes > Bacteria > Bacilli > Listeria)
The steps and any description are KEGG's general ones. This genome's genes are matched to them by orthology.
Class: Pathway map

Pentose phosphate pathway (Pentose phosphate cycle) (module M00004, complete in this genome):
1) beta-D-Glucose 6-phosphate <=> D-Glucono-1,5-lactone 6-phosphate. beta-D-Glucose 6-phosphate + NADP+ <=> D-Glucono-1,5-lactone 6-phosphate + NADPH + H+ (R02736, EC 1.1.1.363, 1.1.1.49). Catalysed by glucose-6-phosphate 1-dehydrogenase: JL53_10970. Alternatively: beta-D-Glucose 6-phosphate + NAD+ <=> D-Glucono-1,5-lactone 6-phosphate + NADH + H+ (R10907, EC 1.1.1.363). Catalysed by glucose-6-phosphate 1-dehydrogenase: JL53_10970.
2) D-Glucono-1,5-lactone 6-phosphate <=> 6-Phospho-D-gluconate. D-Glucono-1,5-lactone 6-phosphate + H2O <=> 6-Phospho-D-gluconate (R02035, EC 3.1.1.31). Catalysed by 6-phosphogluconolactonase: JL53_02975.
3) 6-Phospho-D-gluconate <=> D-Ribulose 5-phosphate. 6-Phospho-D-gluconate + NADP+ <=> D-Ribulose 5-phosphate + CO2 + NADPH + H+ (R01528, EC 1.1.1.44). Catalysed by 6-phosphogluconate dehydrogenase: JL53_07660. Alternatively: 6-Phospho-D-gluconate + NAD+ <=> D-Ribulose 5-phosphate + CO2 + NADH + H+ (R10221, EC 1.1.1.343). Catalysed by 6-phosphogluconate dehydrogenase: JL53_07660.
4) D-Ribulose 5-phosphate <=> D-Xylulose 5-phosphate (R01529, EC 5.1.3.1). Catalysed by ribulose-phosphate 3-epimerase: JL53_04315, JL53_10140, JL53_14230, JL53_14240.
5) From the product of step 3: D-Ribulose 5-phosphate <=> D-Ribose 5-phosphate. D-Ribose 5-phosphate <=> D-Ribulose 5-phosphate (R01056, EC 5.3.1.6). Catalysed by ribose 5-phosphate isomerase A: JL53_05625; ribose 5-phosphate isomerase B: JL53_02040, JL53_04320, JL53_14245, JL53_14310.
6) D-Ribose 5-phosphate + D-Xylulose 5-phosphate <=> Sedoheptulose 7-phosphate + D-Glyceraldehyde 3-phosphate. Sedoheptulose 7-phosphate + D-Glyceraldehyde 3-phosphate <=> D-Ribose 5-phosphate + D-Xylulose 5-phosphate (R01641, EC 2.2.1.1). Catalysed by transketolase: JL53_02025, JL53_05905, JL53_05910, JL53_07305, JL53_14235.
7) Sedoheptulose 7-phosphate + D-Glyceraldehyde 3-phosphate <=> D-Erythrose 4-phosphate + D-Fructose 6-phosphate (R08575, EC 2.2.1.2). Catalysed by transaldolase: JL53_02030, JL53_14880.
8) D-Erythrose 4-phosphate + D-Xylulose 5-phosphate <=> D-Fructose 6-phosphate + D-Glyceraldehyde 3-phosphate. D-Fructose 6-phosphate + D-Glyceraldehyde 3-phosphate <=> D-Erythrose 4-phosphate + D-Xylulose 5-phosphate (R01067, EC 2.2.1.1). Catalysed by transketolase: JL53_02025, JL53_05905, JL53_05910, JL53_07305, JL53_14235.
9) D-Fructose 6-phosphate <=> alpha-D-Glucose 6-phosphate. alpha-D-Glucose 6-phosphate <=> D-Fructose 6-phosphate (R13199, EC 5.3.1.9). Catalysed by glucose-6-phosphate isomerase: JL53_12715.
10) alpha-D-Glucose 6-phosphate <=> beta-D-Glucose 6-phosphate (R02739, EC 5.3.1.9). Catalysed by glucose-6-phosphate isomerase: JL53_12715.

Phosphate acetyltransferase-acetate kinase pathway, acetyl-CoA => acetate (module M00579, complete in this genome):
1) Acetyl-CoA <=> Acetyl phosphate. Acetyl-CoA + Orthophosphate <=> CoA + Acetyl phosphate (R00230, EC 2.3.1.8). Catalysed by phosphate acetyltransferase: eutD (JL53_11665); putative phosphotransacetylase: JL53_06560.
2) Acetyl phosphate <=> Acetate. ATP + Acetate <=> ADP + Acetyl phosphate (R00315, EC 2.7.2.1). Catalysed by acetate kinase: JL53_06490, JL53_08750.

Reductive pentose phosphate cycle (Calvin cycle) (module M00165, partly present):
1) CO2 + D-Ribulose 1,5-bisphosphate <=> 3-Phospho-D-glycerate. Reaction R00024. No gene is listed for this step.
2) 3-Phospho-D-glycerate <=> 3-Phospho-D-glyceroyl phosphate. ATP + 3-Phospho-D-glycerate <=> ADP + 3-Phospho-D-glyceroyl phosphate (R01512, EC 2.7.2.3). Catalysed by phosphoglycerate kinase: JL53_13155.
3) 3-Phospho-D-glyceroyl phosphate <=> D-Glyceraldehyde 3-phosphate. D-Glyceraldehyde 3-phosphate + Orthophosphate + NAD+ <=> 3-Phospho-D-glyceroyl phosphate + NADH + H+ (R01061, EC 1.2.1.12). Catalysed by glyceraldehyde 3-phosphate dehydrogenase (phosphorylating): JL53_13160.
4) D-Glyceraldehyde 3-phosphate <=> Glycerone phosphate (R01015, EC 5.3.1.1). Catalysed by triosephosphate isomerase (TIM): JL53_02045, tpiA (JL53_13150).
5) D-Glyceraldehyde 3-phosphate + Glycerone phosphate <=> D-Fructose 1,6-bisphosphate. D-Fructose 1,6-bisphosphate <=> Glycerone phosphate + D-Glyceraldehyde 3-phosphate (R01068, EC 4.1.2.13). Catalysed by fructose-bisphosphate aldolase, class II: JL53_02185, JL53_11845, JL53_11850.
6) D-Fructose 1,6-bisphosphate <=> D-Fructose 6-phosphate. D-Fructose 1,6-bisphosphate + H2O <=> D-Fructose 6-phosphate + Orthophosphate (R00762, EC 3.1.3.11). Catalysed by fructose-1,6-bisphosphatase III: JL53_04805.
7) D-Fructose 6-phosphate + D-Glyceraldehyde 3-phosphate <=> D-Erythrose 4-phosphate + D-Xylulose 5-phosphate. Reaction R01067 (JL53_02025, JL53_05905, JL53_05910, JL53_07305, JL53_14235), as in step 8 of module M00004.
8) D-Erythrose 4-phosphate + Glycerone phosphate <=> Sedoheptulose 1,7-bisphosphate. Sedoheptulose 1,7-bisphosphate <=> Glycerone phosphate + D-Erythrose 4-phosphate (R01829, EC 4.1.2.13). Catalysed by fructose-bisphosphate aldolase, class II: JL53_02185, JL53_11845, JL53_11850.
9) From the product of step 7: D-Erythrose 4-phosphate + D-Fructose 6-phosphate <=> Sedoheptulose 7-phosphate + D-Glyceraldehyde 3-phosphate. Reaction R08575 (JL53_02030, JL53_14880), as in step 7 of module M00004.
10) From the product of step 8: Sedoheptulose 1,7-bisphosphate <=> Sedoheptulose 7-phosphate. Reaction R01845. No gene is listed for this step.
11) Sedoheptulose 7-phosphate + D-Glyceraldehyde 3-phosphate <=> D-Ribose 5-phosphate + D-Xylulose 5-phosphate. Reaction R01641 (JL53_02025, JL53_05905, JL53_05910, JL53_07305, JL53_14235), as in step 6 of module M00004.
12) D-Ribose 5-phosphate <=> D-Ribulose 5-phosphate. Reaction R01056 (JL53_05625, JL53_02040, JL53_04320, JL53_14245, JL53_14310), as in step 5 of module M00004.
13) From the product of step 11: D-Xylulose 5-phosphate <=> D-Ribulose 5-phosphate. Reaction R01529 (JL53_04315, JL53_10140, JL53_14230, JL53_14240), as in step 4 of module M00004.
14) D-Ribulose 5-phosphate <=> D-Ribulose 1,5-bisphosphate. Reaction R01523. No gene is listed for this step.

Further reactions:
Acetyl-CoA <=> Malonyl-CoA. ATP + Acetyl-CoA + HCO3- <=> ADP + Orthophosphate + Malonyl-CoA (R00742, EC 6.4.1.2). Catalysed by acetyl-CoA carboxylase, biotin carboxylase subunit: JL53_07565; acetyl-CoA carboxylase carboxyl transferase subunit alpha: JL53_08700; acetyl-CoA carboxylase carboxyl transferase subunit beta: JL53_08705; acetyl-CoA carboxylase biotin carboxyl carrier protein: JL53_07560.
Propenoyl-CoA <=> Propanoyl-CoA. Propanoyl-CoA + NADP+ <=> Propenoyl-CoA + NADPH + H+ (R00919, EC 1.3.1.-). Catalysed by acrylyl-CoA reductase (NADPH): JL53_04465.
Fumarate <=> (S)-Malate. (S)-Malate <=> Fumarate + H2O (R01082, EC 4.2.1.2). Catalysed by fumarate hydratase, class II: JL53_12295.
Acetoacetyl-CoA <=> Acetyl-CoA. 2 Acetyl-CoA <=> CoA + Acetoacetyl-CoA (R00238, EC 2.3.1.9). Catalysed by acetyl-CoA C-acetyltransferase: JL53_07905.
Catechol <=> 2-Hydroxymuconate semialdehyde. Catechol + Oxygen <=> 2-Hydroxymuconate semialdehyde (R00816, EC 1.13.11.2). Catalysed by catechol 2,3-dioxygenase: JL53_03890.
2-Hydroxymuconate <=> gamma-Oxalocrotonate (R03966, EC 5.3.2.6). Catalysed by 4-oxalocrotonate tautomerase: JL53_13735.
Acetaldehyde <=> Acetyl-CoA. Acetaldehyde + CoA + NAD+ <=> Acetyl-CoA + NADH + H+ (R00228, EC 1.2.1.10). Catalysed by acetaldehyde dehydrogenase / alcohol dehydrogenase: JL53_09035.
4-Methylcatechol <=> 2-Hydroxy-5-methyl-cis,cis-muconic semialdehyde. 4-Methylcatechol + Oxygen <=> 2-Hydroxy-5-methyl-cis,cis-muconic semialdehyde (R05295, EC 1.13.11.2). Catalysed by catechol 2,3-dioxygenase: JL53_03890.
2-Hydroxy-5-methyl-cis,cis-muconate <=> 2-Oxo-5-methyl-cis-muconate (R05389, EC 5.3.2.6). Catalysed by 4-oxalocrotonate tautomerase: JL53_13735.
Acetyl-CoA <=> Pyruvate. 2 Reduced ferredoxin + Acetyl-CoA + CO2 + 2 H+ <=> 2 Oxidized ferredoxin + Pyruvate + CoA (R01196, EC 1.2.7.1). Catalysed by pyruvate-ferredoxin/flavodoxin oxidoreductase: JL53_04800.
Acetyl-CoA <=> Pyruvate. Pyruvate + CoA + Oxidized flavodoxin <=> Acetyl-CoA + CO2 + Reduced flavodoxin (R10866, EC 1.2.8.1). Catalysed by pyruvate-ferredoxin/flavodoxin oxidoreductase: JL53_04800.
Pyruvate <=> Phosphoenolpyruvate. ATP + Pyruvate + Orthophosphate <=> AMP + Phosphoenolpyruvate + Diphosphate (R00206, EC 2.7.9.1). Catalysed by pyruvate, orthophosphate dikinase: JL53_10405.
Pyruvate <=> Oxaloacetate. ATP + Pyruvate + HCO3- <=> ADP + Orthophosphate + Oxaloacetate (R00344, EC 6.4.1.1). Catalysed by pyruvate carboxylase: JL53_06105.
2-Oxoglutarate <=> Isocitrate. Isocitrate + NADP+ <=> 2-Oxoglutarate + CO2 + NADPH + H+ (R00267, EC 1.1.1.42). Catalysed by isocitrate dehydrogenase: JL53_08670.
Isocitrate <=> cis-Aconitate. Isocitrate <=> cis-Aconitate + H2O (R01900, EC 4.2.1.3). Catalysed by aconitate hydratase: JL53_09070.
cis-Aconitate <=> Citrate. Citrate <=> cis-Aconitate + H2O (R01325, EC 4.2.1.3). Catalysed by aconitate hydratase: JL53_09070.
Oxaloacetate + Acetyl-CoA <=> Citrate. Citrate + CoA <=> Acetyl-CoA + H2O + Oxaloacetate (R00351, EC 2.3.3.1). Catalysed by citrate synthase: JL53_08675.
Isocitrate <=> Oxalosuccinate. Isocitrate + NADP+ <=> Oxalosuccinate + NADPH + H+ (R01899, EC 1.1.1.42). Catalysed by isocitrate dehydrogenase: JL53_08670.
Oxalosuccinate <=> 2-Oxoglutarate. Oxalosuccinate <=> 2-Oxoglutarate + CO2 (R00268, EC 1.1.1.42). Catalysed by isocitrate dehydrogenase: JL53_08670.
2-Oxoglutarate <=> L-Glutamate. L-Glutamate + NADP+ + H2O <=> 2-Oxoglutarate + Ammonia + NADPH + H+ (R00248, EC 1.4.1.13, 1.4.1.4). Catalysed by glutamate dehydrogenase (NADP+): JL53_03055; glutamate synthase (NADPH) large chain: JL53_09680; glutamate synthase (NADPH) small chain: JL53_09675.
5-Oxopentanoate <=> Glutarate. 5-Oxopentanoate + NAD+ + H2O <=> Glutarate + NADH + H+ (R02401, EC 1.2.1.20). Catalysed by succinate-semialdehyde dehydrogenase / glutarate-semialdehyde dehydrogenase: gabD (JL53_05275).
Glycine <=> L-Serine. 5,10-Methylenetetrahydrofolate + Glycine + H2O <=> Tetrahydrofolate + L-Serine (R00945, EC 2.1.2.1). Catalysed by glycine hydroxymethyltransferase: JL53_13595.
D-Glycerate <=> 2-Phospho-D-glycerate. D-Glycerate + ATP <=> 2-Phospho-D-glycerate + ADP (R08572, EC 2.7.1.165). Catalysed by glycerate 2-kinase: JL53_00095.
2-Phospho-D-glycerate <=> Phosphoenolpyruvate. 2-Phospho-D-glycerate <=> Phosphoenolpyruvate + H2O (R00658, EC 4.2.1.11). Catalysed by enolase 1/2/3: eno (JL53_13140).
Acetate <=> Acetyl-CoA. ATP + Acetate + CoA <=> AMP + Diphosphate + Acetyl-CoA (R00235, EC 6.2.1.1). Catalysed by acetyl-CoA synthetase: JL53_14735.
Formate + Tetrahydrofolate <=> 10-Formyltetrahydrofolate. Tetrahydrofolate + Formate + ATP <=> ADP + Orthophosphate + 10-Formyltetrahydrofolate (R00943, EC 6.3.4.3). Catalysed by formate--tetrahydrofolate ligase: JL53_10460.
10-Formyltetrahydrofolate <=> 5,10-Methenyltetrahydrofolate. 5,10-Methenyltetrahydrofolate + H2O <=> 10-Formyltetrahydrofolate + H+ (R01655, EC 3.5.4.9). Catalysed by methylenetetrahydrofolate dehydrogenase (NADP+) / methenyltetrahydrofolate cyclohydrolase: JL53_07580.
5,10-Methenyltetrahydrofolate <=> 5,10-Methylenetetrahydrofolate. 5,10-Methylenetetrahydrofolate + NADP+ <=> 5,10-Methenyltetrahydrofolate + NADPH (R01220, EC 1.5.1.5). Catalysed by methylenetetrahydrofolate dehydrogenase (NADP+) / methenyltetrahydrofolate cyclohydrolase: JL53_07580.
5,10-Methylenetetrahydrofolate <=> 5-Methyltetrahydrofolate. 5-Methyltetrahydrofolate + NAD+ <=> 5,10-Methylenetetrahydrofolate + NADH + H+ (R07168, EC 1.5.1.54). Catalysed by methionine synthase / methylenetetrahydrofolate reductase (NADH): JL53_09250.
L-Aspartate <=> 4-Phospho-L-aspartate. ATP + L-Aspartate <=> ADP + 4-Phospho-L-aspartate (R00480, EC 2.7.2.4). Catalysed by aspartate kinase: JL53_06855, JL53_08015, JL53_12750.
4-Phospho-L-aspartate <=> L-Aspartate 4-semialdehyde. L-Aspartate 4-semialdehyde + Orthophosphate + NADP+ <=> 4-Phospho-L-aspartate + NADPH + H+ (R02291, EC 1.2.1.11). Catalysed by aspartate-semialdehyde dehydrogenase: JL53_08020.
Ascorbate <=> L-Ascorbate 6-phosphate. Protein N(pi)-phospho-L-histidine + Ascorbate <=> Protein histidine + L-Ascorbate 6-phosphate (R07671, EC 2.7.1.194). Catalysed by ascorbate PTS system EIIA or EIIAB component: JL53_14185; ascorbate PTS system EIIB component: JL53_14180; ascorbate PTS system EIIC component: JL53_14175.
L-Ribulose 5-phosphate <=> D-Xylulose 5-phosphate (R05850, EC 5.1.3.4). Catalysed by L-ribulose-5-phosphate 4-epimerase: araD (JL53_03030).
3-Oxopropanoate <=> Acetyl-CoA. 3-Oxopropanoate + CoA + NAD+ <=> Acetyl-CoA + CO2 + NADH + H+ (R00705, EC 1.2.1.18, 1.2.1.27). Catalysed by malonate-semialdehyde dehydrogenase (acetylating) / methylmalonate-semialdehyde dehydrogenase: JL53_02255.
3-Oxopropanoate <=> Acetyl-CoA. 3-Oxopropanoate + CoA + NADP+ <=> Acetyl-CoA + CO2 + NADPH + H+ (R00706, EC 1.2.1.18). Catalysed by malonate-semialdehyde dehydrogenase (acetylating) / methylmalonate-semialdehyde dehydrogenase: JL53_02255.
D-Fructose 6-phosphate <=> D-Fructose 1,6-bisphosphate. ATP + D-Fructose 6-phosphate <=> ADP + D-Fructose 1,6-bisphosphate (R00756, EC 2.7.1.11). Catalysed by 6-phosphofructokinase 1: JL53_08695.
Thiosulfate <=> Tetrathionate. 2 Thiosulfate + Decylubiquinone <=> Tetrathionate + Decylubiquinol (R07177, EC 1.8.5.2). Catalysed by thiosulfate dehydrogenase (quinone) large subunit: JL53_11495.
Pyruvate <=> Phosphoenolpyruvate. ATP + Pyruvate <=> ADP + Phosphoenolpyruvate (R00200, EC 2.7.1.40). Catalysed by pyruvate kinase: JL53_08690.
Pyruvate <=> Acetyl-CoA. Pyruvate + CoA + NAD+ <=> Acetyl-CoA + CO2 + NADH + H+ (R00209, EC 1.2.1.104). Catalysed by pyruvate dehydrogenase E1 component subunit alpha: JL53_06005; pyruvate dehydrogenase E1 component subunit beta: JL53_06010; dihydrolipoyl dehydrogenase: JL53_06020, JL53_07635; pyruvate dehydrogenase E2 component (dihydrolipoyllysine-residue acetyltransferase): JL53_06015.
Pyruvate <=> Acetyl-CoA. Acetyl-CoA + Formate <=> CoA + Pyruvate (R00212, EC 2.3.1.54). Catalysed by formate C-acetyltransferase: JL53_07810, JL53_10670.
Succinate semialdehyde <=> Succinate. Succinate semialdehyde + NAD+ + H2O <=> Succinate + NADH + H+ (R00713, EC 1.2.1.16). Catalysed by succinate-semialdehyde dehydrogenase / glutarate-semialdehyde dehydrogenase: gabD.
Succinate semialdehyde <=> Succinate. Succinate semialdehyde + NADP+ + H2O <=> Succinate + NADPH + H+ (R00714, EC 1.2.1.16, 1.2.1.79). Catalysed by succinate-semialdehyde dehydrogenase / glutarate-semialdehyde dehydrogenase: gabD.
L-Glutamate <=> L-Glutamine. 2 L-Glutamate + NADP+ <=> L-Glutamine + 2-Oxoglutarate + NADPH + H+ (R00114, EC 1.4.1.13). Catalysed by glutamate synthase (NADPH) large chain: JL53_09680; glutamate synthase (NADPH) small chain: JL53_09675.
2-Oxoglutarate <=> Succinyl-CoA. 2-Oxoglutarate + CoA + NAD+ <=> Succinyl-CoA + CO2 + NADH + H+ (R08549, EC 1.2.1.105). Catalysed by dihydrolipoyl dehydrogenase: JL53_06020, JL53_07635.
L-Glutamate <=> 4-Aminobutanoate. L-Glutamate <=> 4-Aminobutanoate + CO2 (R00261, EC 4.1.1.15). Catalysed by glutamate decarboxylase: JL53_12605, JL53_13035.
L-Glutamyl-tRNA(Glu) <=> (S)-4-Amino-5-oxopentanoate. L-Glutamyl-tRNA(Glu) + NADPH + H+ <=> (S)-4-Amino-5-oxopentanoate + tRNA(Glu) + NADP+ (R04109, EC 1.2.1.70). Catalysed by glutamyl-tRNA reductase: JL53_08625.
(S)-4-Amino-5-oxopentanoate <=> 5-Aminolevulinate. 5-Aminolevulinate <=> (S)-4-Amino-5-oxopentanoate (R02272, EC 5.4.3.8). Catalysed by glutamate-1-semialdehyde 2,1-aminomutase: JL53_08605, JL53_09405.
5-Aminolevulinate <=> Porphobilinogen. 2 5-Aminolevulinate <=> Porphobilinogen + 2 H2O (R00036, EC 4.2.1.24). Catalysed by porphobilinogen synthase: JL53_08610.
Porphobilinogen <=> Hydroxymethylbilane. 4 Porphobilinogen + H2O <=> Hydroxymethylbilane + 4 Ammonia (R00084, EC 2.5.1.61). Catalysed by hydroxymethylbilane synthase: JL53_08620.
Hydroxymethylbilane <=> Uroporphyrinogen III. Hydroxymethylbilane <=> Uroporphyrinogen III + H2O (R03165, EC 4.2.1.75). Catalysed by uroporphyrinogen-III synthase: JL53_08615; uroporphyrinogen III methyltransferase / synthase: JL53_06650.
Uroporphyrinogen III <=> Precorrin 2. 2 S-Adenosyl-L-methionine + Uroporphyrinogen III <=> 2 S-Adenosyl-L-homocysteine + Precorrin 2 (R03194, EC 2.1.1.107). Catalysed by uroporphyrinogen III methyltransferase / synthase: JL53_06650.
3-Phospho-D-glycerate <=> 3-Phosphonooxypyruvate. 3-Phospho-D-glycerate + NAD+ <=> 3-Phosphonooxypyruvate + NADH + H+ (R01513, EC 1.1.1.95). Catalysed by D-3-phosphoglycerate dehydrogenase / 2-oxoglutarate reductase: JL53_00055.
Glycerone phosphate <=> Methylglyoxal. Glycerone phosphate <=> Methylglyoxal + Orthophosphate (R01016, EC 4.2.3.3). Catalysed by methylglyoxal synthase: JL53_10620.
D-Ribose 5-phosphate <=> 5-Phospho-alpha-D-ribose 1-diphosphate. ATP + D-Ribose 5-phosphate <=> AMP + 5-Phospho-alpha-D-ribose 1-diphosphate (R01049, EC 2.7.6.1). Catalysed by ribose-phosphate pyrophosphokinase: JL53_01390, JL53_02690.
D-Lysine <=> 6-Amino-2-oxohexanoate. D-Lysine + 2-Oxo acid <=> 6-Amino-2-oxohexanoate + D-Amino acid (R02851, EC 2.6.1.21). Catalysed by D-alanine transaminase: JL53_08960.
L-Serine <=> O-Acetyl-L-serine. L-Serine + Acetyl-CoA <=> O-Acetyl-L-serine + CoA (R00586, EC 2.3.1.30). Catalysed by serine O-acetyltransferase: JL53_01655.
Hydrogen sulfide + O-Acetyl-L-serine <=> Acetate + L-Cysteine. O-Acetyl-L-serine + Hydrogen sulfide <=> L-Cysteine + Acetate (R00897, EC 2.5.1.47). Catalysed by cysteine synthase: JL53_01510.
L-Serine <=> 5,10-Methylenetetrahydromethanopterin. L-Serine + 5,6,7,8-Tetrahydromethanopterin <=> 5,10-Methylenetetrahydromethanopterin + Glycine + H2O (R09099, EC 2.1.2.1). Catalysed by glycine hydroxymethyltransferase: JL53_13595.
2-Phospho-D-glycerate <=> 3-Phospho-D-glycerate (R01518, EC 5.4.2.11, 5.4.2.12). Catalysed by 2,3-bisphosphoglycerate-dependent phosphoglycerate mutase: gpmA (JL53_12195); 2,3-bisphosphoglycerate-independent phosphoglycerate mutase: JL53_13145.
alpha-D-Glucose 6-phosphate <=> beta-D-Fructose 6-phosphate (R02740, EC 5.3.1.9). Catalysed by glucose-6-phosphate isomerase: JL53_12715.
Formate <=> CO2. Formate + NAD+ <=> H+ + CO2 + NADH (R00519, EC 1.17.1.9). Catalysed by formate dehydrogenase major subunit: JL53_13830.
2,3-Dihydroxytoluene <=> 2-Hydroxy-6-keto-2,4-heptadienoate. 2,3-Dihydroxytoluene + Oxygen <=> 2-Hydroxy-6-keto-2,4-heptadienoate (R04089, EC 1.13.11.2). Catalysed by catechol 2,3-dioxygenase: JL53_03890.
D-Gluconic acid <=> 6-Phospho-D-gluconate. ATP + D-Gluconic acid <=> ADP + 6-Phospho-D-gluconate (R01737, EC 2.7.1.12). Catalysed by gluconokinase: JL53_14695.
L-Aspartate 4-semialdehyde <=> (2S,4S)-4-Hydroxy-2,3,4,5-tetrahydrodipicolinate. L-Aspartate 4-semialdehyde + Pyruvate <=> (2S,4S)-4-Hydroxy-2,3,4,5-tetrahydrodipicolinate + H2O (R10147, EC 4.3.3.7). Catalysed by 4-hydroxy-tetrahydrodipicolinate synthase: JL53_08010.
Ammonia <=> L-Glutamine. ATP + L-Glutamate + Ammonia <=> ADP + Orthophosphate + L-Glutamine (R00253, EC 6.3.1.2). Catalysed by glutamine synthetase: JL53_07275.
Allantoate <=> (S)-Ureidoglycine. Allantoate + H2O <=> (S)-Ureidoglycine + Ammonia + CO2 (R02423, EC 3.5.3.9). Catalysed by allantoate deiminase: JL53_02890.
Acrylic acid <=> Acrylamide. Acrylic acid + Ammonia <=> Acrylamide + H2O (R05551, EC 3.5.1.4). Catalysed by amidase: JL53_13950.
3'-Phosphoadenylyl sulfate <=> Adenylyl sulfate. 3'-Phosphoadenylyl sulfate + H2O <=> Adenylyl sulfate + Orthophosphate (R00508, EC 3.1.3.7). Catalysed by bifunctional oligoribonuclease and PAP phosphatase NrnA: JL53_08715.
O-Succinyl-L-homoserine + Hydrogen sulfide <=> L-Homocysteine + Succinate (R01288, EC 2.5.1.48). Catalysed by cystathionine gamma-synthase: JL53_09260.
Carbamoyl phosphate <=> Ammonia + CO2. ATP + Ammonia + HCO3- <=> ADP + Carbamoyl phosphate + H2O (R00150, EC 2.7.2.2). Catalysed by carbamate kinase: JL53_00375.
D-Glucose 1-phosphate <=> UDP-glucose. UTP + D-Glucose 1-phosphate <=> Diphosphate + UDP-glucose (R00289, EC 2.7.7.9). Catalysed by UTP--glucose-1-phosphate uridylyltransferase: JL53_06165.
Ethanol <=> Acetaldehyde. Ethanol + NAD+ <=> Acetaldehyde + NADH + H+ (R00754, EC 1.1.1.1). Catalysed by acetaldehyde dehydrogenase / alcohol dehydrogenase: JL53_09035.
D-Fructose 1-phosphate <=> Glycerone phosphate. D-Fructose 1-phosphate <=> Glycerone phosphate + D-Glyceraldehyde (R02568, EC 4.1.2.13). Catalysed by fructose-bisphosphate aldolase, class II: JL53_02185, JL53_11845, JL53_11850.
alpha-D-Glucose <=> beta-D-Glucose (R01602, EC 5.1.3.3). Catalysed by aldose 1-epimerase: JL53_03040, JL53_13270.
beta-D-Glucose <=> beta-D-Glucose 6-phosphate. ATP + beta-D-Glucose <=> ADP + beta-D-Glucose 6-phosphate (R01600, EC 2.7.1.2). Catalysed by glucokinase: JL53_02805, JL53_07475.
alpha-D-Glucose <=> alpha-D-Glucose 6-phosphate. ATP + alpha-D-Glucose <=> ADP + alpha-D-Glucose 6-phosphate (R01786, EC 2.7.1.2). Catalysed by glucokinase: JL53_02805, JL53_07475.
D-Glucose 1-phosphate <=> alpha-D-Glucose 6-phosphate (R00959, EC 5.4.2.2). Catalysed by phosphoglucomutase: JL53_13265.
Butanal <=> Butanoyl-CoA. Butanal + CoA + NAD+ <=> Butanoyl-CoA + NADH + H+ (R01172, EC 1.2.1.10). Catalysed by acetaldehyde dehydrogenase / alcohol dehydrogenase: JL53_09035.
3D-3,5/4-Trihydroxycyclohexane-1,2-dione <=> 5-Deoxy-D-glucuronate. 3D-3,5/4-Trihydroxycyclohexane-1,2-dione + H2O <=> 5-Deoxy-D-glucuronate (R08603, EC 3.7.1.22). Catalysed by 3D-(3,5/4)-trihydroxycyclohexane-1,2-dione acylhydrolase (decyclizing): JL53_02270.
5-Deoxy-D-glucuronate <=> 2-Deoxy-5-keto-D-gluconic acid (R08503, EC 5.3.1.30). Catalysed by 5-deoxy-glucuronate isomerase: JL53_02260.
2-Deoxy-5-keto-D-gluconic acid <=> 2-Deoxy-5-keto-D-gluconic acid 6-phosphate. 2-Deoxy-5-keto-D-gluconic acid + ATP <=> 2-Deoxy-5-keto-D-gluconic acid 6-phosphate + ADP (R05661, EC 2.7.1.92). Catalysed by 5-dehydro-2-deoxygluconokinase: JL53_02265.
2-Deoxy-5-keto-D-gluconic acid 6-phosphate <=> Glycerone phosphate. 2-Deoxy-5-keto-D-gluconic acid 6-phosphate <=> 3-Oxopropanoate + Glycerone phosphate (R05378, EC 4.1.2.29). Catalysed by 6-phospho-5-dehydro-2-deoxy-D-gluconate aldolase: JL53_13700.
Benzoyl phosphate <=> Benzoate. Benzoyl phosphate + H2O <=> Benzoate + Orthophosphate (R01421, EC 3.6.1.7). Catalysed by acylphosphatase: JL53_07685.
L-Homoserine <=> O-Phospho-L-homoserine. ATP + L-Homoserine <=> ADP + O-Phospho-L-homoserine (R01771, EC 2.7.1.39). Catalysed by homoserine kinase: JL53_13625.
O-Phospho-L-homoserine <=> L-Threonine. O-Phospho-L-homoserine + H2O <=> L-Threonine + Orthophosphate (R01466, EC 4.2.3.1). Catalysed by threonine synthase: JL53_13630.
L-Homoserine <=> L-Aspartate 4-semialdehyde. L-Homoserine + NAD+ <=> L-Aspartate 4-semialdehyde + NADH + H+ (R01773, EC 1.1.1.3). Catalysed by homoserine dehydrogenase: JL53_13635.
L-Homoserine <=> L-Aspartate 4-semialdehyde. L-Homoserine + NADP+ <=> L-Aspartate 4-semialdehyde + NADPH + H+ (R01775, EC 1.1.1.3). Catalysed by homoserine dehydrogenase: JL53_13635.
L-Homoserine <=> O-Succinyl-L-homoserine. Succinyl-CoA + L-Homoserine <=> CoA + O-Succinyl-L-homoserine (R01777, EC 2.3.1.46). Catalysed by homoserine O-acetyltransferase/O-succinyltransferase: JL53_03265.
(S)-Lactate <=> Pyruvate. (S)-Lactate + NAD+ <=> Pyruvate + NADH + H+ (R00703, EC 1.1.1.27). Catalysed by L-lactate dehydrogenase: JL53_01440, ldh (JL53_08505), JL53_09195.
N-Succinyl-LL-2,6-diaminoheptanedioate <=> LL-2,6-Diaminoheptanedioate. N-Succinyl-LL-2,6-diaminoheptanedioate + H2O <=> Succinate + LL-2,6-Diaminoheptanedioate (R02734, EC 3.5.1.18). Catalysed by succinyl-diaminopimelate desuccinylase: JL53_01800, JL53_08965.
LL-2,6-Diaminoheptanedioate <=> meso-2,6-Diaminoheptanedioate (R02735, EC 5.1.1.7). Catalysed by diaminopimelate epimerase: JL53_11180.
meso-2,6-Diaminoheptanedioate <=> L-Lysine. meso-2,6-Diaminoheptanedioate <=> L-Lysine + CO2 (R00451, EC 4.1.1.20). Catalysed by diaminopimelate decarboxylase: JL53_10850.
L-Fuculose 1-phosphate <=> (S)-Lactaldehyde + Glycerone phosphate. L-Fuculose 1-phosphate <=> Glycerone phosphate + (S)-Lactaldehyde (R02262, EC 4.1.2.17). Catalysed by L-fuculose-phosphate aldolase: JL53_11620.
D-Fructose <=> D-Fructose 1-phosphate. Protein N(pi)-phospho-L-histidine + D-Fructose <=> Protein histidine + D-Fructose 1-phosphate (R03232, EC 2.7.1.202). Catalysed by fructose PTS system EIIA component: JL53_02175, JL53_03530, JL53_11865; fructose PTS system EIIB component: JL53_11860; fructose PTS system EIIBC or EIIC component: JL53_02180, JL53_11855, JL53_12515.
2-Carboxy-2,5-dihydro-5-oxofuran-2-acetate <=> 2-Oxo-2,3-dihydrofuran-5-acetate. 2-Carboxy-2,5-dihydro-5-oxofuran-2-acetate <=> 2-Oxo-2,3-dihydrofuran-5-acetate + CO2 (R03470, EC 4.1.1.44). Catalysed by 4-carboxymuconolactone decarboxylase: JL53_09955, JL53_13650.
D-Allose 6-phosphate <=> D-Allulose 6-phosphate (R09030, EC 5.3.1.6). Catalysed by ribose 5-phosphate isomerase B: JL53_02040, JL53_04320, JL53_14245, JL53_14310.
O-Phospho-L-serine <=> 3-Phosphonooxypyruvate. O-Phospho-L-serine + 2-Oxoglutarate <=> 3-Phosphonooxypyruvate + L-Glutamate (R04173, EC 2.6.1.52). Catalysed by phosphoserine aminotransferase: JL53_00060.
2,3,4,5-Tetrahydrodipicolinate <=> (2S,4S)-4-Hydroxy-2,3,4,5-tetrahydrodipicolinate. 2,3,4,5-Tetrahydrodipicolinate + NAD+ + H2O <=> (2S,4S)-4-Hydroxy-2,3,4,5-tetrahydrodipicolinate + NADH + H+ (R04198, EC 1.17.1.8). Catalysed by 4-hydroxy-tetrahydrodipicolinate reductase: JL53_10625.
2,3,4,5-Tetrahydrodipicolinate <=> (2S,4S)-4-Hydroxy-2,3,4,5-tetrahydrodipicolinate. 2,3,4,5-Tetrahydrodipicolinate + NADP+ + H2O <=> (2S,4S)-4-Hydroxy-2,3,4,5-tetrahydrodipicolinate + NADPH + H+ (R04199, EC 1.17.1.8). Catalysed by 4-hydroxy-tetrahydrodipicolinate reductase: JL53_10625.
N-Succinyl-LL-2,6-diaminoheptanedioate <=> N-Succinyl-2-L-amino-6-oxoheptanedioate. N-Succinyl-LL-2,6-diaminoheptanedioate + 2-Oxoglutarate <=> N-Succinyl-2-L-amino-6-oxoheptanedioate + L-Glutamate (R04475, EC 2.6.1.17). Catalysed by acetylornithine/N-succinyldiaminopimelate aminotransferase: argD (JL53_08785).
3-Sulfocatechol <=> 2-Hydroxymuconate. 3-Sulfocatechol + Oxygen + H2O <=> 2-Hydroxymuconate + Sulfite (R07795, EC 1.13.11.2). Catalysed by catechol 2,3-dioxygenase: JL53_03890.
trans-3-Chloro-2-propene-1-ol <=> trans-3-Chloroallyl aldehyde. trans-3-Chloro-2-propene-1-ol + NAD+ <=> trans-3-Chloroallyl aldehyde + NADH + H+ (R05233, EC 1.1.1.1). Catalysed by acetaldehyde dehydrogenase / alcohol dehydrogenase: JL53_09035.
cis-3-Chloro-2-propene-1-ol <=> cis-3-Chloroallyl aldehyde. cis-3-Chloro-2-propene-1-ol + NAD+ <=> cis-3-Chloroallyl aldehyde + NADH + H+ (R05234, EC 1.1.1.1). Catalysed by acetaldehyde dehydrogenase / alcohol dehydrogenase: JL53_09035.
3-Vinylcatechol <=> 2-Hydroxy-6-oxoocta-2,4,7-trienoate. 3-Vinylcatechol + Oxygen <=> 2-Hydroxy-6-oxoocta-2,4,7-trienoate (R05404, EC 1.13.11.2). Catalysed by catechol 2,3-dioxygenase: JL53_03890.
4-Chlorocatechol <=> 5-Chloro-2-hydroxymuconic semialdehyde. 4-Chlorocatechol + Oxygen <=> 5-Chloro-2-hydroxymuconic semialdehyde (R05406, EC 1.13.11.2). Catalysed by catechol 2,3-dioxygenase: JL53_03890.
Lactoyl-CoA <=> (S)-Lactate. Lactoyl-CoA + Acetate <=> (S)-Lactate + Acetyl-CoA (R05508, EC 2.8.3.1). Catalysed by propionate CoA-transferase: JL53_12030.
1-Hydroxymethylnaphthalene <=> 1-Naphthaldehyde. 1-Hydroxymethylnaphthalene + NAD+ <=> 1-Naphthaldehyde + NADH + H+ (R06917, EC 1.1.1.1). Catalysed by acetaldehyde dehydrogenase / alcohol dehydrogenase: JL53_09035.
(2-Naphthyl)methanol <=> 2-Naphthaldehyde. (2-Naphthyl)methanol + NAD+ <=> 2-Naphthaldehyde + NADH + H+ (R06927, EC 1.1.1.1). Catalysed by acetaldehyde dehydrogenase / alcohol dehydrogenase: JL53_09035.
2-Phenylacetamide <=> Phenylacetic acid. 2-Phenylacetamide + H2O <=> Phenylacetic acid + Ammonia (R02540, EC 3.5.1.4). Catalysed by amidase: JL53_13950.
Benzamide <=> Benzoate. Benzamide + H2O <=> Benzoate + Ammonia (R05590, EC 3.5.1.4). Catalysed by amidase: JL53_13950.
Methanesulfonic acid <=> Sulfite. Methanesulfonic acid + Reduced FMN + Oxygen <=> FMN + Sulfite + H2O + Formaldehyde (R10206, EC 1.14.14.34, 1.14.14.5). Catalysed by FMN reductase: JL53_05495.

Modules complete in this genome:
Pentose phosphate pathway (Pentose phosphate cycle) (M00004)
Pentose phosphate pathway, oxidative phase, glucose-6P => ribulose-5P (M00006)
Pentose phosphate pathway, non-oxidative phase, fructose-6P => ribose-5P (M00007)
Phosphate acetyltransferase-acetate kinase pathway, acetyl-CoA => acetate (M00579)
